AGORA2 Peptoniphilus harei ERR2221371: NAD metabolism
Organism: Peptoniphilus harei ERR2221371
14 reactions and 9 genes.
Reactions are grouped by the subsystem they have in other AGORA2 strains.

reaction | equation | compartment | EC | gene rule | PMID
L-aspartate oxidase | L-aspartate + H2O + O2 => Hydrogen peroxide + Ammonium + Oxaloacetate | cytoplasm | 1.4.3.16 | ERR2221371.contigs.RAST.CDS.1295 | -
L-aspartate oxidase | L-aspartate + Fumarate => H+ + Iminoaspartate + Succinate | cytoplasm | 1.4.3.16 | - | -
quinolinate synthase | Dihydroxyacetone phosphate + Iminoaspartate => 2 H2O + phosphate + quinolinate(2-) | cytoplasm | 4.1.99.- | ERR2221371.contigs.RAST.CDS.1296 | -
Nicotinate-Nucleotide Diphosphorylase (Carboxylating) | 2 H+ + 5-Phospho-alpha-D-ribose 1-diphosphate + quinolinate(2-) => CO2 + Nicotinate D-ribonucleotide + Diphosphate | cytoplasm | 2.4.2.19 | ERR2221371.contigs.RAST.CDS.1294 | -
Nicotinate-Nucleotide Adenylyltransferase | ATP + H+ + Nicotinate D-ribonucleotide => Deamino-NAD+ + Diphosphate | cytoplasm | 2.7.7.1, 2.7.7.18 | ERR2221371.contigs.RAST.CDS.1013 | -
NAD synthase (nh3) | ATP + Deamino-NAD+ + Ammonium => AMP + H+ + NAD+ + Diphosphate | cytoplasm | 6.3.1.5, 6.3.5.1 | ERR2221371.contigs.RAST.CDS.956 | -
Nicotinate-nucleotide dimethylbenzimidazole phosphoribosyltransferase | 5,6-Dimethylbenzimidazole + Nicotinate D-ribonucleotide => N1-(5-Phospho-alpha-D-ribosyl)-5,6-dimethylbenzimidazole + H+ + Nicotinate | cytoplasm | 2.4.2.21 | - | -
NAPRTase | H+ + Nicotinate + 5-Phospho-alpha-D-ribose 1-diphosphate => Nicotinate D-ribonucleotide + Diphosphate | cytoplasm | 2.4.2.11 | ERR2221371.contigs.RAST.CDS.1402 | -
nucleotide phosphatase | H+ + Nicotinate + alpha-D-Ribose 1-phosphate <=> Nicotinate D-ribonucleoside + phosphate | cytoplasm | 2.4.2.1 | ERR2221371.contigs.RAST.CDS.1224 | -
L-aspartate oxidase | L-aspartate + O2 => Hydrogen peroxide + H+ + Iminoaspartate | cytoplasm | 1.4.3.16 | ERR2221371.contigs.RAST.CDS.1295 | -
NAD Kinase | ATP + NAD+ => ADP + H+ + NADP+ | cytoplasm | 2.7.1.23 | ERR2221371.contigs.RAST.CDS.161 | -
NAD kinase (dTTP) | dTTP + NAD+ => dTDP + H+ + NADP+ | cytoplasm | 2.7.1.23 | ERR2221371.contigs.RAST.CDS.161 | -
Purine-Nucleoside Phosphorylase | phosphate + N-Ribosylnicotinamide <=> H+ + Nicotinamide + alpha-D-Ribose 1-phosphate | cytoplasm | 2.4.2.-, 2.4.2.1 | ERR2221371.contigs.RAST.CDS.1224 | -
nicotinamidase | H2O + Nicotinamide => Nicotinate + Ammonium | cytoplasm | 3.5.1.19 | ERR2221371.contigs.RAST.CDS.634 | -